Glycolysis / Gluconeogenesis in Ruminococcaceae bacterium D5
Subsystem of 1520815.0 (lanl/friendlyNets), a genome-scale metabolic model of Ruminococcaceae bacterium D5. It holds 13 reactions and 22 genes.
The model file names no subsystems; reactions are grouped by the subsystem or pathway that their identifiers have in BiGG, VMH, KEGG or MetaCyc, so a group may be only a fragment of its pathway.

reaction | equation | compartment | EC | gene rule | PMID
rxn00781_c0: D-Glyceraldehyde-3-phosphate:NAD+ oxidoreductase(phosphorylating) | Glyceraldehyde3-phosphate + NAD + Phosphate ⇌ 1,3-Bisphospho-D-glycerate + NADH + H+ | cytosol | 1.2.1.12, 1.2.1.59 | SFJ60066.1 or SFI67771.1 or SFJ23204.1 | -
rxn01100_c0: ATP:3-phospho-D-glycerate 1-phosphotransferase | ATP + 3-Phosphoglycerate ⇌ ADP + 1,3-Bisphospho-D-glycerate | cytosol | 2.7.2.3 | SFJ45677.1 | -
rxn00305_c0: GTP:oxaloacetate carboxy-lyase (adding GTP;phosphoenolpyruvate-forming) | GTP + Oxaloacetate → CO2 + GDP + Phosphoenolpyruvate | cytosol | 4.1.1.32 | SFI58993.1 | -
rxn00459_c0: 2-phospho-D-glycerate hydro-lyase (phosphoenolpyruvate-forming) | 2-Phospho-D-glycerate ⇌ H2O + Phosphoenolpyruvate | cytosol | 4.2.1.11 | SFJ11890.1 | -
rxn02380_c0: beta-D-Glucose 6-phosphate ketol-isomerase | beta-D-Glucose 6-phosphate ⇌ D-fructose-6-phosphate | cytosol | 5.3.1.9 | SFJ01956.1 | -
rxn00499_c0: (S)-Lactate:NAD+ oxidoreductase | NAD + L-Lactate ⇌ NADH + Pyruvate + H+ | cytosol | 1.1.1.27 | SFJ50712.1 or SFJ47984.1 or SFI73545.1 | -
rxn00148_c0: ATP:pyruvate 2-O-phosphotransferase | ATP + Pyruvate → ADP + Phosphoenolpyruvate + H+ | cytosol | 2.7.1.40 | SFJ41177.1 | -
rxn00011_c0: pyruvate:thiamin diphosphate acetaldehydetransferase (decarboxylating) | Pyruvate + TPP + H+ → 2-Hydroxyethyl-ThPP + CO2 | cytosol | 1.2.4.1, 2.2.1.6, 4.1.1.1 | SFJ27303.1 and SFJ27266.1 | -
rxn00747_c0: D-glyceraldehyde-3-phosphate aldose-ketose-isomerase | Glyceraldehyde3-phosphate ⇌ Glycerone-phosphate | cytosol | 5.3.1.1 | SFJ45654.1 or SFJ50456.1 or SFJ25894.1 | -
rxn01106_c0: 2-Phospho-D-glycerate 2,3-phosphomutase | 2-Phospho-D-glycerate ⇌ 3-Phosphoglycerate | cytosol | 5.4.2.1, 5.4.2.11, 5.4.2.12 | SFJ45627.1 | -
rxn00543_c0: Ethanol:NAD+ oxidoreductase | Ethanol + NAD ⇌ NADH + H+ + Acetaldehyde | cytosol | 1.1.1.1, 1.1.1.71 | SFJ63003.1 or SFJ62977.1 or SFJ13997.1 | -
rxn00506_c0: Acetaldehyde:NAD+ oxidoreductase | H2O + NAD + Acetaldehyde → NADH + Acetate + 2 H+ | cytosol | 1.2.1.3, 1.2.1.5 | SFJ41508.1 | -
rxn01171_c0: D-glucose 1-epimerase | D-Glucose ⇌ beta-D-Glucose | cytosol | 5.1.3.3 | SFJ48833.1 | -